One subsystem of AGORA2 Enterococcus faecium H17575, a genome-scale metabolic model of Enterococcus faecium H17575, version 2.01: 7 reactions and 4 genes.

reaction | equation | compartment | EC | gene rule | PMID
pyruvatethiamin diphosphate acetaldehydetransferase | proton + Pyruvate + Thiamine diphosphate → Carbon dioxide + Hydroxy ethyl Thiamin diphosphate | cytosol | 2.2.1.6 | SIA_RS12215 or (SIA_RS09900 and SIA_RS09895) | -
Isoleucine Transaminase | 2-Oxoglutarate + L-isoleucine ⇌ 3-methyl-2-oxopentanoate + L-glutamate | cytosol | 2.6.1.42 | 1157446.3.1403_18.peg | -
2-oxoisovalerate dehydrogenase (acylating; 3-methyl-2-oxopentanoate) | 3-methyl-2-oxopentanoate + Coenzyme A + Nicotinamide adenine dinucleotide → 2-methylbutanoyl-CoA(4-) + Carbon dioxide + Nicotinamide adenine dinucleotide - reduced | cytosol | 1.2.1.25 | - | -
Leucine Transaminase | 2-Oxoglutarate + L-leucine ⇌ 4-methyl-2-oxopentanoate + L-glutamate | cytosol | 2.6.1.42, 2.6.1.6, 2.6.1.67 | 1157446.3.1403_18.peg | -
2-oxoisovalerate dehydrogenase (acylating; 4-methyl-2-oxopentaoate) | 4-methyl-2-oxopentanoate + Coenzyme A + Nicotinamide adenine dinucleotide ⇌ Carbon dioxide + Isovaleryl-CoA + Nicotinamide adenine dinucleotide - reduced | cytosol | 1.2.1.25 | - | -
Valine Transaminase | 2-Oxoglutarate + L-valine ⇌ 3-methyl-2-oxobutanoate + L-glutamate | cytosol | 2.6.1.42, 2.6.1.6 | 1157446.3.1403_18.peg | -
Lipoamide synthase | S-Acetyldihydrolipoamide + Thiamine diphosphate → Hydroxy ethyl Thiamin diphosphate + lipoamide | cytosol | 1.2.4.1 | SIA_RS09900 and SIA_RS09895 | -

Genes: SIA_RS12215, SIA_RS09900, SIA_RS09895, 1157446.3.1403_18.peg

Subsystem: Valine, leucine, and isoleucine metabolism